One subsystem of Lactobacillus plantarum subsp. plantarum strain CGMCC 1.557 (Tjmoutinho/Lactobacillus), a genome-scale metabolic model of Lactiplantibacillus plantarum subsp. plantarum: 7 reactions and 8 genes.
The model file names no subsystems; reactions are grouped by the subsystem or pathway that their identifiers have in BiGG, VMH, KEGG or MetaCyc, so a group may be only a fragment of its pathway.

1. D-sorbitol-6-phosphate:NAD 2-oxidoreductase, EC 1.1.1.140
   NAD + Sorbitol 6-phosphate <=> NADH + H+ + D-fructose-6-phosphate  (cytosol)
   Genes: 337330_._9_._peg_._2598 or 337330_._9_._peg_._2598

2. ATP:6-deoxy-L-galactose 1-phosphotransferase, EC 2.7.1.52
   ATP + L-Fucose <=> ADP + H+ + L-Fucose 1-phosphate  (cytosol)
   Genes: 337330_._9_._peg_._1334

3. ATP:D-fructose 1-phosphotransferase, EC 2.7.1.3
   ATP + D-Fructose <=> ADP + H+ + D-fructose-1-phosphate  (cytosol)
   Genes: 337330_._9_._peg_._282

4. ATP:D-fructose-1-phosphate 6-phosphotransferase, EC 2.7.1.56
   ATP + D-fructose-1-phosphate <=> ADP + H+ + D-fructose-1,6-bisphosphate  (cytosol)
   Genes: 337330_._9_._peg_._1334 or 337330_._9_._peg_._2513

5. D-Fructose 1-phosphate D-glyceraldehyde-3-phosphate-lyase, EC 4.1.2.13
   D-fructose-1-phosphate <=> Glycerone-phosphate + D-Glyceraldehyde  (cytosol)
   Genes: 337330_._9_._peg_._2917

6. L-Rhamnulose-1-phosphate lactaldehyde-lyase, EC 4.1.2.19
   L-Rhamnulose 1-phosphate <=> Glycerone-phosphate + L-Lactaldehyde  (cytosol)
   Genes: 337330_._9_._peg_._1825 or 337330_._9_._peg_._2567

7. ATP:D-glyceraldehyde 3-phosphotransferase, EC 2.7.1.28
   ATP + D-Glyceraldehyde <=> ADP + H+ + Glyceraldehyde3-phosphate  (cytosol)
   Genes: 337330_._9_._peg_._2344

Subsystem: Fructose and mannose metabolism